One subsystem of P1_C12 (Mvgnu/glyclact), a genome-scale metabolic model of an organism or community that the file does not name: 4 reactions and 1 gene.
The model file names no subsystems; reactions are grouped by the subsystem or pathway that their identifiers have in BiGG, VMH, KEGG or MetaCyc, so a group may be only a fragment of its pathway.

1. 2 4 dienoyl CoA reductase
   2 trans 4 cis decadienoyl CoA + H+ + NADPH → Trans-Dec-2-enoyl-CoA + NADP+  (cytosol)
   Genes: FDLLJNEI_02040

2. FAO11
   ATP + 8 CoA + 6 FAD + 7 H2O + Hexadecenoate (n-C16:1) + 7 NAD+ → 8 Acetyl-CoA + AMP + 6 FADH2 + 7 H+ + 7 NADH + Diphosphate  (cytosol)
   MetaNetX MNXR99247

3. Fatty acid synthase  n C120, EC 2.3.1.85
   Decanoate (n-C10:0) + 3 H+ + Malonyl CoA + 2 NADPH → CO2 + CoA + Dodecanoate (n-C12:0) + H2O + 2 NADP+  (cytosol)
   MetaNetX MNXR99386

4. PLCD
   H2O + Phosphatidyl 1D myo inositol → 1,2-Diacyl-sn-glycerol (dihexadecanoyl, n-C16:0) + H+ + 1D-myo-Inositol 1-phosphate  (cytosol)
   MetaNetX MNXR102900

Subsystem: Fatty Acid Metabolism